CoA synthesis in Escherichia coli O26 H11 str CVM9952
Subsystem of AGORA2 Escherichia coli O26 H11 str CVM9952, a genome-scale metabolic model of Escherichia coli O26 H11 str CVM9952, version 2.01. It holds 12 reactions and 10 genes.

1. 3-methyl-2-oxobutanoate hydroxymethyltransferase, EC 2.1.2.11
   3-methyl-2-oxobutanoate + H2O + 5,10-Methylenetetrahydrofolate → 2-Dehydropantoate + 5,6,7,8-Tetrahydrofolate  (cytosol)
   Genes: 1163738.3.3324.peg

2. 2-dehydropantoate 2-reductase, EC 1.1.1.169
   2-Dehydropantoate + H+ + NADPH → NADP+ + (R)-Pantoate  (cytosol)
   Genes: 1163738.3.436.peg

3. pantothenate synthase, EC 6.3.2.1
   beta-alanine + ATP + (R)-Pantoate → AMP + H+ + (R)-Pantothenate + Diphosphate  (cytosol)
   Genes: 1163738.3.3325.peg

4. Pantothenate Kinase, EC 2.7.1.33
   ATP + (R)-Pantothenate → D-4-Phosphopantothenate + ADP + H+  (cytosol)
   Genes: 1163738.3.715_7.peg

5. Phosphopantothenate-Cysteine Ligase, EC 6.3.2.-, 6.3.2.5
   D-4-Phosphopantothenate + ATP + L-cysteine → N-((R)-4-Phosphopantothenoyl)-L-cysteine + AMP + H+ + Diphosphate  (cytosol)
   Genes: BD54_RS11485

6. Phosphopantothenoylcysteine Decarboxylase, EC 4.1.1.36
   N-((R)-4-Phosphopantothenoyl)-L-cysteine + H+ → CO2 + Pantetheine 4-phosphate  (cytosol)
   Genes: 1163738.3.3163.peg

7. Phosphopantetheine Adenylyltransferase (Ec 2.7.7.3)
   ATP + H+ + Pantetheine 4-phosphate → Dephospho-CoA + Diphosphate  (cytosol)
   Genes: 1163738.3.3168_15.peg

8. Dephospho Coenzyme A Kinase, EC 2.7.1.24
   ATP + Dephospho-CoA → ADP + CoA + H+  (cytosol)
   Genes: 1163738.3.3355_12.peg

9. ATP:Pantothenate 4-Phosphotransferase, EC 2.7.1.33
   ATP + pantetheine ⇌ ADP + H+ + Pantetheine 4-phosphate  (cytosol)
   Genes: 1163738.3.715_7.peg

10. (R)-4-Phosphopantothenate:L-Cysteine Ligase Ec:6.3.2.5
   D-4-Phosphopantothenate + CTP + L-cysteine → N-((R)-4-Phosphopantothenoyl)-L-cysteine + CMP + H+ + Diphosphate  (cytosol)
   Genes: 1163738.3.3163.peg

11. acyl-carrier protein synthase, EC 2.7.8.7
   apoprotein + CoA → acyl carrier protein + H+ + adenosine 3,5-bismonophosphate(4-)  (cytosol)
   Genes: BD54_RS06690

12. [acyl-carrier-protein] phosphodiesterase, EC 3.1.4.14
   acyl carrier protein + H2O → apoprotein + H+ + Pantetheine 4-phosphate  (cytosol)
   Genes: BD54_RS25200

Genes: BD54_RS06690, BD54_RS25200, 1163738.3.3355_12.peg, 1163738.3.436.peg, 1163738.3.3324.peg, 1163738.3.3325.peg, 1163738.3.715_7.peg, 1163738.3.3163.peg, BD54_RS11485, 1163738.3.3168_15.peg